Cardiolipin Biosynthesis CL(18:1(9Z)/20:4(5Z,8Z,11Z,14Z)/22:6(4Z,7Z,10Z,13Z,16Z,19Z)/20:4(5Z,8Z,11Z,14Z)) (SMP0094630, PW095651)

Organism: Rattus norvegicus
Category: Metabolic

Reactions and transport
1. NADH + Dihydroxyacetone phosphate + Hydrogen Ion => NAD + Glycerol 3-phosphate; catalyst: Glycerol-3-phosphate dehydrogenase [NAD(+)], cytoplasmic (Gpd1l)
2. Oleoyl-CoA + Glycerol 3-phosphate => Coenzyme A + LPA(18:1(9Z)/0:0); catalyst: Glycerol-3-phosphate acyltransferase 2, mitochondrial (Gpat2)
3. LPA(18:1(9Z)/0:0) + Arachidonyl-CoA => Coenzyme A + PA(18:1(9Z)/20:4(5Z,8Z,11Z,14Z)); catalyst: 1-acylglycerol-3-phosphate O-acyltransferase 1
4. Transport: PA(18:1(9Z)/20:4(5Z,8Z,11Z,14Z)) [Mitochondrial Outer Membrane] => PA(18:1(9Z)/20:4(5Z,8Z,11Z,14Z)) [Mitochondrial Inner Membrane]
5. PA(18:1(9Z)/20:4(5Z,8Z,11Z,14Z)) + Cytidine triphosphate => CDP-DG(18:1(9Z)/20:4(5Z,8Z,11Z,14Z)) + Pyrophosphate; catalyst: Phosphatidate cytidylyltransferase (Cds2); EC 2.7.7.41
6. CDP-DG(18:1(9Z)/20:4(5Z,8Z,11Z,14Z)) + Glycerol 3-phosphate => Cytidine monophosphate + PGP(18:1(9Z)/20:4(5Z,8Z,11Z,14Z)); catalyst: CDP-diacylglycerol--glycerol-3-phosphate 3-phosphatidyltransferase (Pgs1); EC 2.7.8.5
7. Water + PGP(18:1(9Z)/20:4(5Z,8Z,11Z,14Z)) => Phosphate + PG(18:1(9Z)/20:4(5Z,8Z,11Z,14Z)); catalyst: Phosphatidylglycerophosphatase and protein-tyrosine phosphatase 1 (Ptpmt1)
8. CDP-DG(22:6(4Z,7Z,10Z,13Z,16Z,19Z)/20:4(5Z,8Z,11Z,14Z)) + PG(18:1(9Z)/20:4(5Z,8Z,11Z,14Z)) => Cytidine monophosphate + CL(18:1(9Z)/20:4(5Z,8Z,11Z,14Z)/22:6(4Z,7Z,10Z,13Z,16Z,19Z)/20:4(5Z,8Z,11Z,14Z)); catalyst: Cardiolipin synthase (CMP-forming) (Crls1)

Linked pathways
Glycolysis via Dihydroxyacetone phosphate

Proteins
Phosphatidate cytidylyltransferase (Cds2, G3V8W2); Phosphatidylglycerophosphatase and protein-tyrosine phosphatase 1 (Ptpmt1, G3V7B6); CDP-diacylglycerol--glycerol-3-phosphate 3-phosphatidyltransferase (Pgs1, D4A5W8); Cardiolipin synthase (CMP-forming) (Crls1, Q5U2V5); Glycerol-3-phosphate dehydrogenase [NAD(+)] (Gpd1l, D3ZAP9); Glycerol-3-phosphate acyltransferase 2, mitochondrial (Gpat2, D3ZI76); 1-acylglycerol-3-phosphate O-acyltransferase 1

Metabolites
Arachidonyl-CoA; CDP-DG(18:1(9Z)/20:4(5Z,8Z,11Z,14Z)); CDP-DG(22:6(4Z,7Z,10Z,13Z,16Z,19Z)/20:4(5Z,8Z,11Z,14Z)); CL(18:1(9Z)/20:4(5Z,8Z,11Z,14Z)/22:6(4Z,7Z,10Z,13Z,16Z,19Z)/20:4(5Z,8Z,11Z,14Z)); Coenzyme A; Cytidine monophosphate; Cytidine triphosphate; Dihydroxyacetone phosphate; Glycerol 3-phosphate; Hydrogen Ion; LPA(18:1(9Z)/0:0); NAD; NADH; Oleoyl-CoA; PA(18:1(9Z)/20:4(5Z,8Z,11Z,14Z)); PG(18:1(9Z)/20:4(5Z,8Z,11Z,14Z)); PGP(18:1(9Z)/20:4(5Z,8Z,11Z,14Z)); Phosphate; Pyrophosphate; Water

Summary
Cardiolipin (CL) is an important component of the inner mitochondrial membrane where it constitutes about 20% of the total lipid composition. It is essential for the optimal function of numerous enzymes that are involved in mitochondrial energy metabolism (Wikipedia). Cardiolipin biosynthesis occurs mainly in the mitochondria, but there also exists an alternative synthesis route for CDP-diacylglycerol that takes place in the endoplasmic reticulum. This second route may supplement this pathway. All membrane-localized enzymes are coloured dark green in the image. First, dihydroxyacetone phosphate (or glycerone phosphate) from glycolysis is used by the cytosolic enzyme glycerol-3-phosphate dehydrogenase [NAD(+)] to synthesize sn-glycerol 3-phosphate. Second, the mitochondrial outer membrane enzyme glycerol-3-phosphate acyltransferase esterifies an acyl-group to the sn-1 position of sn-glycerol 3-phosphate to form 1-acyl-sn-glycerol 3-phosphate (lysophosphatidic acid or LPA). Third, the enzyme 1-acyl-sn-glycerol-3-phosphate acyltransferase converts LPA into phosphatidic acid (PA or 1,2-diacyl-sn-glycerol 3-phosphate) by esterifying an acyl-group to the sn-2 position of the glycerol backbone. PA is then transferred to the inner mitochondrial membrane to continue cardiolipin synthesis. Fourth, magnesium-dependent phosphatidate cytidylyltransferase catalyzes the conversion of PA into CDP-diacylglycerol. Fifth, CDP-diacylglycerol--glycerol-3-phosphate 3-phosphatidyltransferase synthesizes phosphatidylglycerophosphate (PGP). Sixth, phosphatidylglycerophosphatase and protein-tyrosine phosphatase dephosphorylates PGP to form phosphatidylglycerol (PG). Last, cardiolipin synthase catalyzes the synthesis of cardiolipin by transferring a phosphatidyl group from a second CDP-diacylglycerol to PG. It requires a divalent metal cation cofactor.